Vitamin B6 metabolism in Enterococcus faecalis T18
Subsystem of AGORA2 Enterococcus faecalis T18, a genome-scale metabolic model of Enterococcus faecalis T18, version 2.01. It holds 4 reactions and 5 genes.

1. 4-Hydroxy-L-threonine synthase (4HTHRS), EC 4.2.3.1
   H2O + O-Phospho-4-hydroxy-L-threonine → 4-Hydroxy-L-threonine + phosphate  (cytosol)
   Genes: WMY_RS13275

2. Erythrose 4-phosphate dehydrogenase (E4PD), EC 1.2.1.72
   D-Erythrose 4-phosphate + H2O + NAD+ ⇌ 4-Phospho-D-erythronate + 2 H+ + NADH  (cytosol)
   Genes: 1169296.3.1260.peg

3. Erythronate 4-phosphate (4per) dehydrogenase (PERD), EC 1.1.1.290
   4-Phospho-D-erythronate + NAD+ ⇌ H+ + NADH + 2-Oxo-3-hydroxy-4-phosphobutanoate  (cytosol)
   Genes: 1169296.3.2552_4.peg

4. Pyridoxal Kinase (PYDXK), EC 2.7.1.35
   ATP + Pyridoxal → ADP + H+ + Pyridoxal 5-phosphate  (cytosol)
   Genes: 1169296.3.1653_12.peg or 1169296.3.184_12.peg